1,5-anhydrofructose degradation in Blautia producta
Subsystem of YL58 (AGStecher/OMM12-Resource), a genome-scale metabolic model of Blautia producta. It holds 4 reactions and 1 gene.

- D-glucose-6-phosphate <-> D-fructose-6-phosphate in the cytosol. D-glucose-6-phosphate aldose-ketose-isomerase (EC 5.3.1.9), encoded by QQQ91495_1.
- beta-D-Glucose 6-phosphate <-> D-fructose-6-phosphate in the cytosol. beta-D-Glucose 6-phosphate ketol-isomerase (EC 5.3.1.9), encoded by QQQ91495_1.
- D-glucose-6-phosphate <-> beta-D-Glucose 6-phosphate in the cytosol. alpha-D-Glucose 6-phosphate ketol-isomerase (EC 5.3.1.9), encoded by QQQ91495_1.
- 6-O-phosphonato-alpha-D-glucopyranose <-> 6-O-phosphonato-beta-D-fructofuranose in the cytosol. alpha-D-Glucose 6-phosphate ketol-isomerase (EC 5.3.1.9), encoded by QQQ91495_1.